. (ModelSEED/MicrobiomeNotebooks): biotin biosynthesis I
Organism: [Bacteroides] pectinophilus ATCC 43243
7 reactions and 5 genes.
The model file names no subsystems; reactions are grouped by the subsystem or pathway that their identifiers have in BiGG, VMH, KEGG or MetaCyc, so a group may be only a fragment of its pathway.

1. 3-oxo-glutaryl-[acp] methyl ester synthase (rxn47768_c0)
   Malonyl-acyl-carrierprotein- + Malonyl-acp-methyl-ester ⇌ CO2 + ACP + 3-Ketoglutaryl-ACP-methyl-ester  (cytosol)
   Genes: IIKDLL_06475

2. 3-oxo-glutaryl-[acp] methyl ester reductase (rxn21857_c0), EC 1.1.1.100
   NADPH + H+ + 3-Ketoglutaryl-ACP-methyl-ester ⇌ NADP + 3-Hydroxyglutaryl-ACP-methyl-ester  (cytosol)
   Genes: IIKDLL_06470

3. RXN-11477 (rxn21858_c0), EC 4.2.1.59
   3-Hydroxyglutaryl-ACP-methyl-ester → H2O + Enoylglutaryl-ACP-methyl-esters  (cytosol)
   Genes: IIKDLL_06485

4. 3-oxo-pimeloyl-[acp] methyl ester reductase (rxn21861_c0), EC 1.1.1.100
   NADPH + H+ + 3-Ketopimeloyl-ACP-methyl-esters ⇌ NADP + 3-hydroxypimeloyl-ACP-methyl-esters  (cytosol)
   Genes: IIKDLL_06470 or IIKDLL_06470

5. RXN-11481 (rxn21862_c0), EC 4.2.1.59
   3-hydroxypimeloyl-ACP-methyl-esters → H2O + Enoylpimeloyl-ACP-methyl-esters  (cytosol)
   Genes: IIKDLL_06485

6. RXN-11482 (rxn21863_c0), EC 1.3.1.10
   NADPH + H+ + Enoylpimeloyl-ACP-methyl-esters ⇌ NADP + O-[S-(6-methoxycarbonylhexanoyl)pantetheine-4'-phosphoryl]-L-serine(1-) residue  (cytosol)
   Genes: IIKDLL_06460

7. biotin synthase (rxn17731_c0), EC 2.8.1.6
   2 S-Adenosyl-L-methionine + L-Cysteine + Dethiobiotin → L-Alanine + 2 L-Methionine + BIOT + 2 5'-Deoxyadenosine  (cytosol)
   Genes: IIKDLL_02135

Genes: IIKDLL_06470, IIKDLL_06475, IIKDLL_06485, IIKDLL_06460, IIKDLL_02135